A KEGG organism pathway
Organism: Enterobacter kobei DSM 13645 (Prokaryotes > Bacteria > Enterobacteria > Enterobacter)
Projected from a reference pathway through KEGG orthologs, so not all of it need apply to this organism.

Reactions
  (5S,6S)-6-Amino-5-hydroxycyclohexa-1,3-diene-1-carboxylate <=> (1R,6S)-6-Amino-5-oxocyclohex-2-ene-1-carboxylate (R09707, EC 5.3.3.17). Catalysed by trans-2,3-dihydro-3-hydroxyanthranilate isomerase: BFV64_10295.
  Chorismate => Anthranilate. Chorismate + L-Glutamine <=> Anthranilate + Pyruvate + L-Glutamate (R00986, EC 4.1.3.27). Catalysed by anthranilate synthase component I: BFV64_12475.

Compounds on the reference map, across all species
Anthranilate; Chorismate; Pyocyanine; Octanoyl-CoA; Anthraniloyl-CoA; 2-Heptyl-3-hydroxy-quinolone; Phenazine-1,6-dicarboxylic acid; 2-Amino-2-deoxyisochorismate; (5S,6S)-6-Amino-5-hydroxycyclohexa-1,3-diene-1-carboxylate; (1R,6S)-6-Amino-5-oxocyclohex-2-ene-1-carboxylate; 2-Heptyl-4(1H)-quinolone; 5,10-Dihydrophenazine-1-carboxylate; 9-(Dimethylallyl)-5,10-dihydrophenazine-1-carboxylate; 5-Methylphenazine-1-carboxylate; (1R,6R)-1,4,5,5a,6,9-Hexahydrophenazine-1,6-dicarboxylate; (1R,10aS)-1,4,10,10a-Tetrahydrophenazine-1,6-dicarboxylate; (5aS)-5,5a-Dihydrophenazine-1,6-dicarboxylate; (1R,10aS)-1,4,10,10a-Tetrahydrophenazine-1-carboxylate; (10aS)-10,10a-Dihydrophenazine-1-carboxylate; (1R)-1,4,5,10-Tetrahydrophenazine-1-carboxylate; Phenazine-1-carboxylate; (2-Aminobenzoyl)acetyl-CoA; (2-Aminobenzoyl)acetate; (1R,5aS,6R)-4a-Hydroxy-1,4,4a,5,5a,6,9,10a-octahydrophenazine-1,6-dicarboxylate; 5,10-Dihydrophenazine-1,6-dicarboxylate; 5,10-Dihydrophenazine; Phenazine; 1-Hydroxyphenazine; S-Anthraniloyl-L-cysteinyl-protein; S-Octanoyl-L-cysteinyl-protein; 1-(2-Aminophenyl)decane-1,3-dione

Name of this pathway: Phenazine biosynthesis - Enterobacter kobei DSM 13645
KEGG pathway ekb00405
Class: Metabolism > Biosynthesis of other secondary metabolites

Related pathways
  Phenylalanine, tyrosine and tryptophan biosynthesis
